One subsystem of AGORA2 Enterococcus faecalis B4568, a genome-scale metabolic model of Enterococcus faecalis B4568, version 2.01: 16 reactions and 12 genes.

- cytosine + H2O + H+ => Ammonium + uracil in the cytosol. Cytosine Deaminase (EC 3.5.4.1), encoded by SQK_RS09725 or SQK_RS06050 or SQK_RS06105 or SQK_RS09720.
- phosphate + Uridine <=> alpha-D-Ribose 1-phosphate + uracil in the cytosol. Pyrimidine-Nucleoside Phosphorylase (Uracil) (EC 2.4.2.2, 2.4.2.3), encoded by SQK_RS04785.
- cytosine + alpha-D-Ribose 1-phosphate <=> Cytidine + phosphate in the cytosol. pyrimidine nucleoside phosphorylase cytosine (EC 2.4.2.2), encoded by SQK_RS04785.
- Cytidine + H2O + H+ => Ammonium + Uridine in the cytosol. Cytidine Deaminase (EC 3.5.4.5), encoded by SQK_RS04795.
- dCMP + H2O + H+ <=> dUMP + Ammonium in the cytosol. DCMP Deaminase (EC 3.5.4.12), encoded by SQK_RS16115.
- dUMP + H2O => Deoxyuridine + phosphate in the cytosol. 5-Nucleotidase (dUMP) (EC 3.1.3.5, 3.1.3.89), encoded by SQK_RS04460.
- (S)-dihydroorotate + NAD+ => H+ + NADH + Orotate in the cytosol. NAD dependent dihydoorotic acid dehydrogenase, encoded by 1157407.3.1675_11.peg or 1157407.3.1676_10.peg.
- 5,6-dihydrouracil + H2O => N-carbamoyl-beta-alaninate + H+ in the cytosol. Dihydropyrimidinase (5, 6-Dihydrouracil) (EC 3.5.2.2), encoded by SQK_RS16565.
- 5,6-dihydrothymine + H2O => 3-Ureidoisobutyrate + H+ in the cytosol. Dihydropyrimidinase (Dihydrothymine) (EC 3.5.2.2), encoded by SQK_RS16565.
- dUTP + H2O => dUMP + H+ + Diphosphate in the cytosol. DUTP Diphosphatase (EC 3.6.1.-, 3.6.1.23, 3.6.1.9), encoded by SQK_RS04355.
- 5-Methylcytosine + H2O + H+ => Ammonium + Thymine in the cytosol. 5-Methylcytosine aminohydrolase (EC 3.5.4.1), encoded by SQK_RS09720 or SQK_RS06050 or SQK_RS06105 or SQK_RS09725.
- H2O + UMP => phosphate + Uridine in the cytosol. 5-Nucleotidase (UMP) (EC 3.1.3.5), encoded by SQK_RS04460.
- dCMP + H2O => Deoxycytidine + phosphate in the cytosol. 5-Nucleotidase (dCMP) (EC 3.1.3.5, 3.1.3.89), encoded by SQK_RS04460.
- Deoxycytidine + H2O + H+ => Deoxyuridine + Ammonium in the cytosol. Deoxycytidine Deaminase (EC 3.5.4.5), encoded by SQK_RS04795.
- CMP + H2O => Cytidine + phosphate in the cytosol. 5-Nucleotidase (CMP) (EC 3.1.3.5, 3.1.3.91), encoded by SQK_RS04460.
- dTMP + H2O => phosphate + Thymidine in the cytosol. 5-Nucleotidase (dTMP) (EC 3.1.3.35, 3.1.3.5, 3.1.3.89), encoded by SQK_RS04460.

Subsystem: Pyrimidine catabolism